AGORA2 Streptococcus agalactiae GB00911: Reactions with no subsystem
Organism: Streptococcus agalactiae GB00911
14 reactions and 17 genes.

1. ATP synthase (four protons for one ATP) (ATPS4), EC 3.6.3.14
   ADP [cytosol] + 4 H+ [extracellular space] + phosphate [cytosol] -> ATP [cytosol] + H2O [cytosol] + 3 H+ [cytosol]
   Genes: unknown genes and SAG0356_RS119425 and unknown gene and SAG0356_RS119415 and unknown gene and SAG0356_RS119430 and SAG0356_RS119410 and SAG0356_RS119420
   MetaNetX MNXR81785

2. cytochrome oxidase bd (ubiquinol-8: 2 protons) (CYTBD), EC 1.10.3.14
   2 H+ [cytosol] + 0.5 O2 [cytosol] + Ubiquinol-8 [cytosol] -> H2O [cytosol] + 2 H+ [extracellular space] + Ubiquinone-8 [cytosol]
   Genes: 1154947.3.779.peg or 1154947.3.780.peg
   MetaNetX MNXR55178

3. flavin reductase (NAD) (FLVRx), EC 1.5.1.36, 1.5.1.41
   H+ + NADH + Riboflavin -> NAD+ + Reduced riboflavin  (cytosol)
   Genes: SAG0356_RS110975
   MetaNetX MNXR82867

4. ferredoxin oxidoreductase (FRDOr), EC 1.18.1.2
   Reduced ferredoxin + NADP+ <-> Oxidized ferredoxin + H+ + NADPH  (cytosol)
   Genes: WP_001044158.1
   MetaNetX MNXR2293

5. hydrogenase (ubiquinone-8: 2 protons) (HYD1), EC 1.12.99.6
   Hydrogen [cytosol] + 2 H+ [cytosol] + Ubiquinone-8 [cytosol] -> 2 H+ [extracellular space] + Ubiquinol-8 [cytosol]
   Genes: unknown genes and (SAG0356_RS116630 or WP_000151500.1) and unknown genes
   MetaNetX MNXR69266

6. NADH dehydrogenase (ubiquinone-8 ) (NADH5), EC 1.6.5.3
   H+ + NADH + Ubiquinone-8 -> NAD+ + Ubiquinol-8  (cytosol)
   Genes: QOR44_RS02615 or SAG0356_RS118915 or SAG0356_RS116625 or WP_000659000.1
   MetaNetX MNXR83430

7. NADH dehydrogenase (ubiquinone-8 & 3.5 protons) (NADH6), EC 1.6.5.3
   4.5 H+ [cytosol] + NADH [cytosol] + Ubiquinone-8 [cytosol] -> 3.5 H+ [extracellular space] + NAD+ [cytosol] + Ubiquinol-8 [cytosol]
   Genes: nox
   MetaNetX MNXR83431

8. NADH dehydrogenase (demethylmenaquinone-8 & 2.8 protons) (NADH8), EC 1.6.5.3
   2-Demethylmenaquinone 8 [cytosol] + 3.8 H+ [cytosol] + NADH [cytosol] -> 2-Demethylmenaquinol 8 [cytosol] + 2.8 H+ [extracellular space] + NAD+ [cytosol]
   Genes: nox
   MetaNetX MNXR69517

9. NADH dehydrogenase (demethylmenaquinone-8 & 0 protons) (NADH9), EC 1.6.5.3
   2-Demethylmenaquinone 8 + H+ + NADH -> 2-Demethylmenaquinol 8 + NAD+  (cytosol)
   Genes: QOR44_RS02615 or SAG0356_RS118915 or SAG0356_RS116625 or WP_000659000.1
   MetaNetX MNXR26765

10. sn-glycerol 3-phosphate:quinone oxidoreductase (SNG3PQOR)
   Glycerol 3-phosphate + Chinone <-> Dihydroxyacetone phosphate + Hydroquinone  (cytosol)
   Genes: WP_000166109.1

11. cytochrome oxidase bd (menaquinol-8: 2 protons) (CYTBD2), EC 1.10.3.12
   2 H+ [cytosol] + Menaquinol 8 [cytosol] + 0.5 O2 [cytosol] -> H2O [cytosol] + 2 H+ [extracellular space] + Menaquinone 8 [cytosol]
   Genes: 1154947.3.779.peg or 1154947.3.780.peg
   MetaNetX MNXR68616

12. NADH dehydrogenase (menaquinone-8 & 0 protons) (NADH10), EC 1.6.5.3
   H+ + Menaquinone 8 + NADH -> Menaquinol 8 + NAD+  (cytosol)
   Genes: SAG0356_RS116625 or QOR44_RS02615 or SAG0356_RS118915 or WP_000659000.1
   MetaNetX MNXR83428

13. NADH dehydrogenase (menaquinone-8 & 2 protons) (NADH7), EC 1.6.5.3
   3 H+ [cytosol] + Menaquinone 8 [cytosol] + NADH [cytosol] -> 2 H+ [extracellular space] + Menaquinol 8 [cytosol] + NAD+ [cytosol]
   Genes: nox
   MetaNetX MNXR69516

14. bio1
   0.0079397 10-Formyltetrahydrofolate + 0.0079397 2-Demethylmenaquinone 8 + 0.0079397 5-Methyltetrahydrofolate + 0.0079397 acyl carrier protein + 0.0018061 Peptidoglycan polymer (n subunits) + 0.0079397 Adenosylcobalamin + 0.0018061 Anteisoheptadecanoyllipoteichoic acid (n=24), linked, unsubstituted + 0.0018061 Anteisoheptadecanoyllipoteichoic acid (n=24), linked, N-acetyl-D-glucosamine + 0.0018061 Anteisoheptadecanoyllipoteichoic acid (n=24), linked, D-alanine substituted + 0.0018061 Anteisoheptadecanoyllipoteichoic acid (n=24), linked, glucose substituted + 0.26756 L-alanine + 0.0079397 S-Adenosyl-L-methionine + 0.1934 L-arginine + 0.14833 L-asparagine + 0.14833 L-aspartate + 41.2914 ATP + 0.0079397 calcium(2+) + 0.0079397 Chloride + 0.0085871 cardiolipin (tetraoctadecanoyl, n-C18:0) + 0.0085871 cardiolipin (14-methyl-hexadecanoyl, anteiso-C17) + 0.0085871 cardiolipin (15-methyl-hexadecanoyl, iso-C17) + 0.0079397 CoA + 0.0079397 Co2+ + 0.026124 CTP + 0.0079397 Cu2+ + 0.056954 L-cysteine + 0.017417 dATP + 0.0094609 dCTP + 0.0094609 dGTP + DNA replication + 0.017417 dTTP + 0.0079397 FAD + 0.0079397 Fe2+ + 0.0079397 Fe3+ + 0.261 L-glutamine + 0.261 L-glutamate + 0.40933 Glycine + 0.0018061 glycerol teichoic acid (n=45), linked, unsubstituted + 0.0018061 glycerol teichoic acid (n=45), linked, D-ala substituted + 0.0018061 glycerol teichoic acid (n=45), linked, glucose substituted + 0.0079397 Reduced glutathione + 0.042403 GTP + 41.257 H+ + 0.081948 L-histidine + 0.0018061 Isoheptadecanoyllipoteichoic acid (n=24), linked, unsubstituted + 0.0018061 Isoheptadecanoyllipoteichoic acid (n=24), linked, N-acetyl-D-glucosamine + 0.0018061 Isoheptadecanoyllipoteichoic acid (n=24), linked, D-alanine substituted + 0.0018061 Isoheptadecanoyllipoteichoic acid (n=24), linked, glucose substituted + 0.27043 L-isoleucine + 0.0079397 potassium + 0.34746 L-leucine + 0.3237 L-lysine + 0.1135 L-methionine + 0.0079397 magnesium + 0.0079397 Mn2+ + 0.0079397 Menaquinone 8 + 0.0079397 NAD+ + 0.0079397 NADP+ + 0.0085871 phosphatidylethanolamine (dioctadecanoyl, n-C18:0) + 0.0085871 Phosphatidylethanolamine (14-methyl-hexadecanoyl, anteiso-C17) + 0.0085871 Phosphatidylethanolamine (15-methyl-hexadecanoyl, iso-C17) + 0.0085871 Phosphatidylglycerol (dioctadecanoyl, n-C18:0) + 0.0085871 Phosphatidylglycerol (14-methyl-hexadecanoyl, anteiso-C17) + 0.0085871 Phosphatidylglycerol (15-methyl-hexadecanoyl, iso-C17) + 0.17619 L-phenylalanine + 0.0079397 Protoheme + 0.16103 L-proline + Protein biosynthesis + 0.0079397 Putrescine + 0.0079397 Pyridoxal 5-phosphate + 0.0079397 Ubiquinone-8 + 0.0079397 Riboflavin + RNA transcription + 0.21675 L-serine + 0.0079397 Siroheme + 0.0079397 sulfate + 0.0079397 Spermidine + 0.0018061 Stearoyllipoteichoic acid (n=24), linked, unsubstituted + 0.0018061 Stearoyllipoteichoic acid (n=24), linked, N-acetyl-D-glucosamine + 0.0018061 Stearoyllipoteichoic acid (n=24), linked, D-alanine substituted + 0.0018061 Stearoyllipoteichoic acid (n=24), linked, glucose substituted + 0.0018061 minor teichoic acid (acetylgalactosamine glucose phosphate, n=30) + 0.0079397 5,6,7,8-Tetrahydrofolate + 0.0079397 Thiamine diphosphate + 0.18684 L-threonine + 0.054496 L-tryptophan + 0.11104 L-tyrosine + 0.0018061 Undecaprenyl diphosphate + 0.028225 UTP + 0.30772 L-valine + 0.0079397 Zinc -> 0.0072242 Peptidoglycan polymer (n-1 subunits) + 41.257 ADP + 0.0079397 apoprotein + Produced biomass + 0.0079397 Cobinamide + 0.0079397 5,6-Dimethylbenzimidazole + 45.354 H2O + 41.2491 phosphate + 0.1849 Diphosphate  (cytosol)